One subsystem of W295_S160.asm1 (Gibbons-Lab/2023_cdiff_venturelli), a genome-scale metabolic model of an organism or community that the file does not name: 5 reactions and 6 genes.
The model file names no subsystems; reactions are grouped by the subsystem or pathway that their identifiers have in BiGG, VMH, KEGG or MetaCyc, so a group may be only a fragment of its pathway.

reaction | equation | compartment | EC | gene rule | PMID
H2CPD | 4-Methyl-2-oxopentanoate + 2 H+ + NADH -> (R)-2-hydroxyisocaproate + NAD+ | cytosol | - | W295_S160_k141_125_43 | -
H2CT | CoA + (R)-2-hydroxyisocaproate -> (R)-2-hydroxyisocaproyl-CoA + H2O | cytosol | - | W295_S160_k141_125_44 | -
H2CD | (R)-2-hydroxyisocaproyl-CoA + H+ -> H2O + 2-Isocaprenoyl-CoA | cytosol | - | W295_S160_k141_125_45 and W295_S160_k141_125_46 and W295_S160_k141_125_47 | -
L2OA | H+ + 2-Isocaprenoyl-CoA + NADH -> 2-Isocaproyl-CoA + NAD+ | cytosol | - | W295_S160_k141_125_48 | -
ICCT | H2O + 2-Isocaproyl-CoA -> CoA + H+ + Isocaproate | cytosol | - | W295_S160_k141_125_44 | -

Genes: W295_S160_k141_125_45, W295_S160_k141_125_46, W295_S160_k141_125_47, W295_S160_k141_125_43, W295_S160_k141_125_44, W295_S160_k141_125_48

Subsystem: Leucine Fermentation